One subsystem of EMBL GEMs Risungbinella massiliensis GD1, a genome-scale metabolic model of Risungbinella massiliensis GD1: 7 reactions and 7 genes.
The model file names no subsystems; reactions are grouped by the subsystem or pathway that their identifiers have in BiGG, VMH, KEGG or MetaCyc, so a group may be only a fragment of its pathway.

- H2O + 2-Methylprop-2-enoyl-CoA => (S)-3-Hydroxyisobutyryl-CoA in the cytosol. 3-hydroxyacyl-CoA dehydratase (3-hydroxyisobutyryl-CoA) (mitochondria) (EC 4.2.1.17), no gene assigned.
- H2O + Trans-2-Methylbut-2-enoyl-CoA <=> (S)-3-Hydroxy-2-methylbutyryl-CoA in the cytosol. 2 Methylprop 2 enoyl CoA  2 Methylbut 2 enoyl CoA (EC 4.2.1.17), encoded by WP_044641487.1.
- NAD+ + (S)-3-Hydroxy-2-methylbutyryl-CoA <=> H+ + NADH + 2-Methyl-3-acetoacetyl-CoA in the cytosol. 3 hydroxyacyl CoA dehydrogenase  2 Methylacetoacetyl CoA (EC 1.1.1.35), encoded by WP_044641969.1.
- CoA + 2-Methyl-3-acetoacetyl-CoA => Acetyl-CoA + Propanoyl-CoA in the cytosol. 2-Methylacetyl-CoA thiolase (EC 2.3.1.9), encoded by WP_044642856.1.
- 4-Methyl-2-oxopentanoate + CoA + NAD+ => CO2 + NADH + Isovaleryl-CoA in the cytosol. 2-oxoisovalerate dehydrogenase (acylating; 4-methyl-2-oxopentaoate) (EC 1.2.1.25), encoded by WP_044640362.1 and WP_044640363.1 and WP_044640364.1 and WP_044640365.1.
- 3-Methyl-2-oxobutanoate + CoA + NAD+ => CO2 + NADH + Isobutyryl-CoA in the cytosol. 2-oxoisovalerate dehydrogenase (acylating; 3-methyl-2-oxobutanoate) (EC 1.2.1.25), encoded by WP_044640362.1 and WP_044640363.1 and WP_044640364.1 and WP_044640365.1.
- (S)-3-Methyl-2-oxopentanoate + CoA + NAD+ => CO2 + NADH + 2-Methylbutanoyl-CoA in the cytosol. 2-oxoisovalerate dehydrogenase (acylating; 3-methyl-2-oxopentanoate) (EC 1.2.1.25), encoded by WP_044640362.1 and WP_044640363.1 and WP_044640364.1 and WP_044640365.1.

Genes: WP_044641487.1, WP_044641969.1, WP_044642856.1, WP_044640362.1, WP_044640363.1, WP_044640364.1, WP_044640365.1

Subsystem: Valine, leucine and isoleucine degradation